One subsystem of YL27 (AGStecher/OMM12-Resource), a genome-scale metabolic model of an organism or community that the file does not name: 14 reactions and 1 gene.

1. glycosyl hydrolase family 35 protein, EC 3.2.1.23
   H2O + Lactose-6-phosphate → Phosphate + LACT  (cytosol)
   Genes: QQR08055_1

2. Lactose galactohydrolase, EC 3.2.1.108
   H2O + LACT → D-Glucose + Galactose  (cytosol)
   Genes: QQR08055_1
   KEGG R01100, R06114; MetaNetX MNXR101000

3. Lactose galactohydrolase, EC 3.2.1.108
   H2O + LACT → Galactose + ALPHA-D-GLUCOSE  (cytosol)
   Genes: QQR08055_1

4. beta-D-Galactosyl-1,4-beta-D-glucosylceramide galactohydrolase, EC 3.2.1.23
   H2O + LacCer → beta D-Galactose + Glucocerebroside  (cytosol)
   Genes: QQR08055_1

5. 3-Ketolactose galactohydrolase, EC 3.2.1.23
   H2O + 3-Ketolactose → beta-D-Glucose + 3-Keto-beta-D-galactose  (cytosol)
   Genes: QQR08055_1
   KEGG R04783, R06144; MetaNetX MNXR109113

6. Gal-beta1->3GalNAc-beta1->4Gal-beta1->4Glc-beta1->1'Cer galactohydrolase, EC 3.2.1.23
   H2O + GA1 → Galactose + GA2  (cytosol)
   Genes: QQR08055_1
   KEGG R05112, R05994; MetaNetX MNXR109324

7. glycosyl hydrolase family 35 protein, EC 3.2.1.23
   H2O + GM1 ⇌ Galactose + GM2  (cytosol)
   Genes: QQR08055_1

8. beta-D-Galactosyl-1,4-beta-D-glucosylceramide galactohydrolase, EC 3.2.1.23
   H2O + LacCer → Galactose + Glucocerebroside  (cytosol)
   Genes: QQR08055_1
   KEGG R03355, R06099; MetaNetX MNXR108115

9. D-Galactosyl-N-acetyl-D-galactosaminyl-(N-acetylneuraminyl)-D- galactosyl-D-glucosylceramide galactohydrolase, EC 3.2.1.23
   H2O + GM1 → Galactose + GM2  (cytosol)
   Genes: QQR08055_1
   KEGG R04633, R06010; MetaNetX MNXR109012

10. R06099, EC 3.2.1.23
   H2O + LacCer → Glucocerebroside + alpha-D-Galactose  (cytosol)
   Genes: QQR08055_1

11. D-Galactosyl-N-acetyl-D-galactosaminyl-(N-acetylneuraminyl)-D- galactosyl-D-glucosylceramide galactohydrolase, EC 3.2.1.23
   H2O + GM1 → beta D-Galactose + GM2  (cytosol)
   Genes: QQR08055_1

12. D-Galactosyl-N-acetyl-D-galactosaminyl-(N-acetylneuraminyl)-D- galactosyl-D-glucosylceramide galactohydrolase, EC 3.2.1.23
   H2O + GM1 → GM2 + alpha-D-Galactose  (cytosol)
   Genes: QQR08055_1

13. Gal-beta1->3GalNAc-beta1->4Gal-beta1->4Glc-beta1->1'Cer galactohydrolase, EC 3.2.1.23
   H2O + GA1 → beta D-Galactose + GA2  (cytosol)
   Genes: QQR08055_1

14. Gal-beta1->3GalNAc-beta1->4Gal-beta1->4Glc-beta1->1'Cer galactohydrolase, EC 3.2.1.23
   H2O + GA1 → GA2 + alpha-D-Galactose  (cytosol)
   Genes: QQR08055_1

Subsystem: xyloglucan degradation II (exoglucanase)